Pathway: Base excision repair - Cellulomonas sp. PSBB021
KEGG pathway cez03410
Organism: Cellulomonas sp. PSBB021 (Prokaryotes > Bacteria > Actinomycetota > Cellulomonas)
Projected from a reference pathway through KEGG orthologs, so not all of it need apply to this organism.
Class: Genetic Information Processing > Replication and repair

[Genes]
- CBP52_11445: endonuclease III [K10773; EC 3.2.2.-, 4.2.99.18]
- CBP52_16170: uracil-DNA glycosylase [K03648; EC 3.2.2.27]
- CBP52_15460: adenine glycosylase [K03575; EC 3.2.2.31]
- CBP52_03615: 3-methyladenine DNA glycosylase [K03652; EC 3.2.2.21]
- CBP52_02880: endonuclease VIII [K10563; EC 3.2.2.23, 4.2.99.18]
- CBP52_03060: DNA glycosylase [K05522; EC 3.2.2.-, 4.2.99.18]
- CBP52_11805: DNA glycosylase [K05522; EC 3.2.2.-, 4.2.99.18]
- CBP52_08340: hypothetical protein [K13529; EC 3.2.2.21]
- CBP52_14700: DNA-3-methyladenine glycosylase [K01246; EC 3.2.2.20]
- CBP52_14775: uracil-DNA glycosylase [K21929; EC 3.2.2.27]
- CBP52_15415: exodeoxyribonuclease III [K01142; EC 3.1.11.2]
- CBP52_08760: exodeoxyribonuclease III [K01142; EC 3.1.11.2]
- CBP52_13220: deoxyribonuclease IV [K01151; EC 3.1.21.2]
- CBP52_05080: DNA polymerase I [K02335; EC 2.7.7.7]
- CBP52_01165: DNA ligase (NAD(+)) LigA [K01972; EC 6.5.1.2]
